Pentose phosphate pathway in Bacillus cereus HuA2 1
Subsystem of AGORA2 Bacillus cereus HuA2 1, a genome-scale metabolic model of Bacillus cereus HuA2 1, version 2.01. It holds 22 reactions and 34 genes.

1. Deoxyribokinase (DRBK), EC 2.7.1.15
   ATP + 2-deoxy-D-ribose => 2-deoxy-D-ribose 5-phosphate(2-) + ADP + H+  (cytosol)
   Genes: WP_002134392.1 or IG3_RS00670

2. 2-Deoxy-D-ribose-5-phosphate acetaldehyde-lyase (DRPAr), EC 4.1.2.4
   2-deoxy-D-ribose 5-phosphate(2-) <=> Acetaldehyde + Glyceraldehyde 3-phosphate  (cytosol)
   Genes: IG3_RS06415

3. Transaldolase (TALA), EC 2.2.1.2
   Glyceraldehyde 3-phosphate + Sedoheptulose 7-phosphate <=> D-Erythrose 4-phosphate + D-Fructose 6-phosphate  (cytosol)
   Genes: 1053201.3.127_41.peg

4. Sedoheptulose 1,7-bisphosphate D-glyceraldehyde-3-phosphate-lyase (FBA3), EC 4.1.2.13
   Sedoheptulose 1,7-bisphosphate <=> Dihydroxyacetone phosphate + D-Erythrose 4-phosphate  (cytosol)
   Genes: IG3_RS23445

5. Transketolase (TKT2), EC 2.2.1.1
   D-Erythrose 4-phosphate + D-xylulose 5-phosphate(2-) <=> D-Fructose 6-phosphate + Glyceraldehyde 3-phosphate  (cytosol)
   Genes: 1053201.3.3256_42.peg

6. D-xylulose-5-phosphate:thiamin diphosphate glycolaldehydetransferase (TDPGAT)
   H+ + Thiamine diphosphate + D-xylulose 5-phosphate(2-) <=> alpha,beta-Dihydroxyethyl-ThDP + Glyceraldehyde 3-phosphate  (cytosol)
   Genes: WP_002067083.1

7. Transketolase (TKT1), EC 2.2.1.1
   alpha-D-Ribose 5-phosphate + D-xylulose 5-phosphate(2-) <=> Glyceraldehyde 3-phosphate + Sedoheptulose 7-phosphate  (cytosol)
   Genes: 1053201.3.3256_42.peg

8. ATPSedoheptulose 7-phosphate 1-phosphotransferase (PFK_3), EC 2.7.1.11
   ATP + Sedoheptulose 7-phosphate => ADP + H+ + Sedoheptulose 1,7-bisphosphate  (cytosol)
   Genes: IG3_RS20710 or (IG3_RS22575 or WP_002009621.1 or IG3_RS22580)

9. 2-Deoxy-D-Ribose 1-Phosphate 1, 5-Phosphomutase Ec:5.4.2.7 (r0570)
   2-Deoxy-D-ribose 1-phosphate <=> 2-deoxy-D-ribose 5-phosphate(2-)  (cytosol)
   Genes: (WP_002138211.1 or IG3_RS18205) or (IG3_RS08770 or WP_002136145.1)

10. beta-D-Glucose:NAD+ 1-oxoreductase (GNOX), EC 1.1.1.47
   beta D-glucose + NAD+ <=> Gluconolactone + H+ + NADH  (cytosol)
   Genes: 1053201.3.3664_16.peg or 1053201.3.4409_16.peg

11. D-Glucono-1,5-lactone lactonohydrolase (G15LACH), EC 3.1.1.17
   Gluconolactone + H2O <=> D-gluconate + H+  (cytosol)
   Genes: IG3_RS11045

12. gluconokinase (GNK), EC 2.7.1.12
   ATP + D-gluconate => 6-Phospho-D-gluconate + ADP + H+  (cytosol)
   Genes: IG3_RS08640 or IG3_RS08640

13. Phosphogluconate Dehydrogenase (GND), EC 1.1.1.351, 1.1.1.44
   6-Phospho-D-gluconate + NADP+ => CO2 + NADPH + D-ribulose 5-phosphate(2-)  (cytosol)
   Genes: 1053201.3.1783_18.peg

14. Ribulose 5-Phosphate 3-Epimerase (RPE), EC 5.1.3.1
   D-ribulose 5-phosphate(2-) <=> D-xylulose 5-phosphate(2-)  (cytosol)
   Genes: (WP_002014505.1 or IG3_RS16770) or (IG3_RS31420 or WP_002134993.1 or IG3_RS03275 or WP_002204326.1)

15. Ribose-5-Phosphate Isomerase (RPI), EC 5.3.1.6
   alpha-D-Ribose 5-phosphate <=> D-ribulose 5-phosphate(2-)  (cytosol)
   Genes: 1053201.3.2331_39.peg or 1053201.3.4829_40.peg

16. beta-D-Glucose:NADP+ 1-oxoreductase (GNOXy), EC 1.1.1.47
   beta D-glucose + NADP+ <=> Gluconolactone + H+ + NADPH  (cytosol)
   Genes: 1053201.3.3664_16.peg or 1053201.3.4409_16.peg

17. ATP:Sedoheptulose 1-Phosphotransferase (HMR_9800), EC 2.7.1.3
   Sedoheptulose + ATP <=> Sedoheptulose 1-phosphate + ADP + H+  (cytosol)
   Genes: WP_002139655.1

18. 6-Phosphogluconolactonase (PGL), EC 3.1.1.31
   6-phospho-D-glucono-1,5-lactone + H2O => 6-Phospho-D-gluconate + H+  (cytosol)
   Genes: 1053201.3.3342_32.peg

19. Phosphopentomutase (PPM), EC 5.4.2.-, 5.4.2.2, 5.4.2.7
   alpha-D-Ribose 1-phosphate <=> alpha-D-Ribose 5-phosphate  (cytosol)
   Genes: (WP_002138211.1 or IG3_RS18205) or (IG3_RS08770 or WP_002136145.1)

20. Phosphoribosylpyrophosphate Synthetase (PRPPS), EC 2.7.6.1
   ATP + alpha-D-Ribose 5-phosphate <=> AMP + H+ + 5-Phospho-alpha-D-ribose 1-diphosphate  (cytosol)
   Genes: WP_002091580.1 or IG3_RS22415

21. Ribokinase (RBK), EC 2.7.1.15
   ATP + D-ribose => ADP + H+ + alpha-D-Ribose 5-phosphate  (cytosol)
   Genes: WP_002134392.1 or IG3_RS00670

22. D-Ribulokinase (RBK_D), EC 2.7.1.47
   ATP + D-ribulose => ADP + H+ + D-ribulose 5-phosphate(2-)  (cytosol)
   Genes: IG3_RS27930 or WP_002139480.1